AGORA 1.03 Streptococcus cristatus ATCC 51100: Folate metabolism
Organism: Streptococcus cristatus ATCC 51100
30 reactions and 24 genes.

1. 4-amino-4-deoxychorismate synthase (ADCS), EC 2.6.1.85
   chorismate + L-glutamine => 4-amino-4-deoxychorismate + L-glutamate(1-)  (cytosol)
   Genes: 889201.3.peg.1885 or 889201.3.peg.377

2. 4-aminobenzoate synthase (ADCL), EC 4.1.3.38
   4-amino-4-deoxychorismate => 4-Aminobenzoate + H+ + pyruvate  (cytosol)
   Genes: 889201.3.peg.1885 or 889201.3.peg.377

3. dihydropteroate synthase (DHPS)
   2-Amino-4-hydroxy-6-hydroxymethyl-7,8-dihydropteridine + 4-Aminobenzoate => Dihydropteroate + H2O  (cytosol)
   Genes: g.3631.peg.1749

4. dihydrofolate synthase (DHFS), EC 6.3.2.12, 6.3.2.17
   ATP + Dihydropteroate + L-glutamate(1-) => ADP + 7,8-Dihydrofolate + H+ + phosphate  (cytosol)
   Genes: 889201.3.peg.424 or 889201.3.peg.676

5. dihydrofolate reductase (DHFOR2)
   7,8-Dihydrofolate + NADP+ <=> Folate + NADPH  (cytosol)
   Genes: g.3631.peg.1845 or g.3631.peg.311

6. Dihydrofolate Reductase (DHFR), EC 1.5.1.3
   7,8-Dihydrofolate + H+ + NADPH <=> NADP+ + 5,6,7,8-Tetrahydrofolate  (cytosol)
   Genes: 889201.3.peg.1226 or 889201.3.peg.290

7. Folylpolyglutamate Synthetase (FPGS)
   ATP + 4 L-glutamate(1-) + 5,6,7,8-Tetrahydrofolate => pentaglutamyl folate (THF) + ADP + 3 H2O + H+ + phosphate  (cytosol)
   Genes: 889201.3.peg.424 or 889201.3.peg.676

8. TetrahydrofolateL-glutamate gamma-ligase (ADP-forming) (FPGS_tm), EC 6.3.2.17
   ATP + L-glutamate(1-) + 5,6,7,8-Tetrahydrofolate => ADP + H+ + phosphate + Tetrahydrofolyl-[Glu](2)  (cytosol)
   Genes: (g.3631.peg.1616 or g.3631.peg.1640) and (g.3631.peg.1640 or g.3631.peg.1616)

9. Formate-Tetrahydrofolate Ligase (FTHFL)
   ATP + Formate + 5,6,7,8-Tetrahydrofolate => 10-Formyltetrahydrofolate + ADP + phosphate  (cytosol)
   Genes: g.3631.peg.534 or g.3631.peg.1413

10. Folylpolyglutamate Synthetase (10Fthf) (FPGS7)
   10-Formyltetrahydrofolate + ATP + 4 L-glutamate(1-) => 10-formyltetrahydrofolate-[Glu](5) + ADP + 3 H2O + H+ + phosphate  (cytosol)
   Genes: (g.3631.peg.1640 or g.3631.peg.1616) and (g.3631.peg.1616 or g.3631.peg.1640)

11. Methenyltetrahydrofolate Cyclohydrolase (MTHFC), EC 1.5.1.15, 3.5.4.9
   H2O + 5,10-Methenyltetrahydrofolate <=> 10-Formyltetrahydrofolate + H+  (cytosol)
   Genes: (g.3631.peg.534 or g.3631.peg.1413) or (g.3631.peg.470 and g.3631.peg.470)

12. Glutamate formiminotransferase (EC 2.1.2.5) @ Glutamate formyltransferase (GLUFORT)
   5-Formiminotetrahydrofolate + L-glutamate(1-) <=> N-Formimidoyl-L-glutamate + H+ + 5,6,7,8-Tetrahydrofolate  (cytosol)
   Genes: g.3631.peg.1681 or g.3631.peg.677

13. Glycine Cleavage System (GLYCL), EC 1.4.4.2, 1.8.1.4, 2.1.2.10
   Glycine + NAD+ + 5,6,7,8-Tetrahydrofolate => CO2 + 5,10-Methylenetetrahydrofolate + NADH + Ammonium  (cytosol)
   Genes: g.3631.peg.1751

14. methylenetetrahydrofolate reductase NADPH2 (METFR)
   5-Methyltetrahydrofolate + NADP+ <=> 2 H+ + 5,10-Methylenetetrahydrofolate + NADPH  (cytosol)
   Genes: g.3631.peg.1511

15. Methylenetetrahydrofolate Dehydrogenase (NADP) (MTHFD), EC 1.5.1.5
   5,10-Methylenetetrahydrofolate + NADP+ <=> 5,10-Methenyltetrahydrofolate + NADPH  (cytosol)
   Genes: g.3631.peg.470 and g.3631.peg.470

16. aminomethyltransferase (FOMETR)
   5-formyltetrahydrofolate(2-) + H+ <=> H2O + 5,10-Methenyltetrahydrofolate  (cytosol)
   Genes: g.3631.peg.1751

17. Formiminotetrahydrofolate Cyclodeaminase (Ec 4.3.1.4) (FORTHFC)
   5-Formiminotetrahydrofolate + 2 H+ <=> 5,10-Methenyltetrahydrofolate + Ammonium  (cytosol)
   Genes: g.3631.peg.1822

18. Methylenetetrahydrofolate Dehydrogenase (NAD) (MTHFD2), EC 1.5.1.15
   5,10-Methylenetetrahydrofolate + NAD+ <=> 5,10-Methenyltetrahydrofolate + NADH  (cytosol)

19. 5-Methyltetrahydrofolate:NAD+ Oxidoreductase / Ec:1.5.1.20 (r0792)
   5-Methyltetrahydrofolate + NAD+ <=> 2 H+ + 5,10-Methylenetetrahydrofolate + NADH  (cytosol)
   Genes: g.3631.peg.1511

20. dihydropteroate synthase (DHPS2), EC 2.5.1.15
   4-Aminobenzoate + 6-hydroxymethyl-dihydropterin pyrophosphate => Dihydropteroate + Diphosphate  (cytosol)
   Genes: 889201.3.peg.425

21. dihydropteroate synthase (FOLD3), EC 2.5.1.15
   2-Amino-4-hydroxy-6-hydroxymethyl-7,8-dihydropteridine diphosphate + 4-Aminobenzoate => Dihydropteroate + Diphosphate  (cytosol)
   Genes: g.3631.peg.1749

22. dihydroneopterin aldolase (DHNPA)
   Dihydroneopterin => 2-Amino-4-hydroxy-6-hydroxymethyl-7,8-dihydropteridine + glycolaldehyde  (cytosol)
   Genes: g.3631.peg.1842

23. 2-amino-4-hydroxy-6-hydroxymethyldihydropteridine diphosphokinase (HPPK)
   2-Amino-4-hydroxy-6-hydroxymethyl-7,8-dihydropteridine + ATP => 2-Amino-4-hydroxy-6-hydroxymethyl-7,8-dihydropteridine diphosphate + AMP + H+  (cytosol)
   Genes: g.3631.peg.1842

24. dihydroneopterin aldolase (DHNPA2)
   Dihydroneopterin => 6-hydroxymethyl dihydropterin + glycolaldehyde  (cytosol)
   Genes: 889201.3.peg.422

25. 6-hydroxymethyl-dihydropterin pyrophosphokinase (HPPK2), EC 2.7.6.3
   6-hydroxymethyl dihydropterin + ATP => 6-hydroxymethyl-dihydropterin pyrophosphate + AMP + H+  (cytosol)
   Genes: 889201.3.peg.422

26. 5-Formethyltetrahydrofolate Cyclo-Ligase (FTHFCL), EC 6.3.3.2
   5-formyltetrahydrofolate(2-) + ATP => ADP + 5,10-Methenyltetrahydrofolate + phosphate  (cytosol)
   Genes: g.3631.peg.1233

27. GTP 7, 8-8, 9-Dihydrolase (r0120), EC 3.5.4.16
   GTP + H2O => Formamidopyrimidine nucleoside triphosphate  (cytosol)
   Genes: g.3631.peg.1019

28. Formamidopyrimidine Nucleoside Triphosphate 7, 8-8, 9-Dihydrolase (r0775), EC 3.5.4.16
   Formamidopyrimidine nucleoside triphosphate + H2O => 2,5-Diaminopyrimidine nucleoside triphosphate + Formate + H+  (cytosol)
   Genes: g.3631.peg.1019

29. GTP 7, 8-8, 9-Dihydrolase (r0777), EC 3.5.4.16
   2,5-Diaminopyrimidine nucleoside triphosphate => 2,5-Diamino-6-(5-triphosphoryl-3,4-trihydroxy-2-oxopentyl)- amino-4-oxopyrimidine  (cytosol)
   Genes: g.3631.peg.1019

30. 2-Amino-4-Hydroxy-6- (Erythro-1, 2, 3-Trihydroxypropyl) Dihydropteridine Triphosphate 7, 8-8, 9-Dihydrolase (r0708), EC 3.5.4.16
   7,8-dihydroneopterin 3-triphosphate(4-) + H2O => 2,5-Diamino-6-(5-triphosphoryl-3,4-trihydroxy-2-oxopentyl)- amino-4-oxopyrimidine  (cytosol)
   Genes: g.3631.peg.1019

Genes: 889201.3.peg.1885, 889201.3.peg.377, g.3631.peg.1845, g.3631.peg.311, 889201.3.peg.1226, 889201.3.peg.290, 889201.3.peg.424, 889201.3.peg.676, g.3631.peg.1842, 889201.3.peg.422, g.3631.peg.1749, 889201.3.peg.425, g.3631.peg.1751, g.3631.peg.1822, g.3631.peg.1640, g.3631.peg.1616, g.3631.peg.1233, g.3631.peg.534, g.3631.peg.1413, g.3631.peg.1681, g.3631.peg.677, g.3631.peg.1511, g.3631.peg.470, g.3631.peg.1019